One subsystem of iAF692-pyruvate (desmondlun/MOST), a genome-scale metabolic model of an organism or community that the file does not name: 16 reactions.
The model file names no subsystems; reactions are grouped by the subsystem or pathway that their identifiers have in BiGG, VMH, KEGG or MetaCyc, so a group may be only a fragment of its pathway.

reaction | equation | compartment | EC | gene rule | PMID
Methenyl-H4SPt cyclohydrolase | formyltetrahydrosarcinapterin + H+ ⇌ H2O + methenyl-tetrahydrosarcinapterin | cytosol | - | - | -
coenzyme F420-dependent N 5 N 10 -methenyltetrahydrosarcinapterin dehydrogenase | coenzyme ferredoxin 420-2 reduced + methenyl-tetrahydrosarcinapterin ⇌ coenzyme ferredoxin 420-2 oxidized + H+ + N5 N10-methylene-5 6 7 8-tetrahydromethanopterin | cytosol | - | - | -
coenzyme F420-dependent N 5 N 10 -methenyltetrahydrosarcinapterin reductase | coenzyme ferredoxin 420-2 reduced + N5 N10-methylene-5 6 7 8-tetrahydromethanopterin ⇌ coenzyme ferredoxin 420-2 oxidized + N5-methyl-tetrahydrosarcinapterin | cytosol | - | - | -
F420 dependent NADP reductase | coenzyme ferredoxin 420-2 oxidized + H+ + NADPH ⇌ coenzyme ferredoxin 420-2 reduced + NADP+ | cytosol | - | - | -
F420 Deydrogenase | coenzyme ferredoxin 420-2 reduced [cytosol] + 1.8 H+ [cytosol] + methanophenazine oxidized [cytosol] → coenzyme ferredoxin 420-2 oxidized [cytosol] + methanophenazine reduced [cytosol] + 1.8 H+ [extracellular] | several | - | - | -
F420-Reducing Hydrogenase | coenzyme ferredoxin 420-2 oxidized + H2 → coenzyme ferredoxin 420-2 reduced | cytosol | - | - | -
Heterodisulphide reductase | 1.8 H+ [cytosol] + heterodisulfide [cytosol] + methanophenazine reduced [cytosol] → coenzyme b [cytosol] + coenzyme m [cytosol] + methanophenazine oxidized [cytosol] + 1.8 H+ [extracellular] | several | - | - | -
Methyl-coenzyme M reductase | coenzyme b + methylcoenzyme m → methane + heterodisulfide | cytosol | - | - | -
Monomethylamine methyltransferase | coenzyme m + monomethylamine → methylcoenzyme m + Ammonium | cytosol | 2.1.1.247, 2.1.1.248 | - | -
Methyl-H4SPT: coenzyme M methyltransferase | coenzyme m [cytosol] + N5-methyl-tetrahydrosarcinapterin [cytosol] + 1.7 Sodium [cytosol] ⇌ tetrahydrosarcinapterin [cytosol] + methylcoenzyme m [cytosol] + 1.7 Sodium [extracellular] | several | - | - | -
carbon monoxide dehydrogenase / acetyl-CoA synthase | Acetyl-CoA + 2 ferredoxin oxidized 2 4Fe-4S + H2O + tetrahydrosarcinapterin ⇌ CO2 + CoA + 2 ferredoxin reduced 2 4Fe-4S + 2 H+ + N5-methyl-tetrahydrosarcinapterin | cytosol | - | - | -
Methylthiol: coenzyme M methyltransferase | coenzyme m + Dimethyl sulfide → Methanethiol + methylcoenzyme m | cytosol | - | - | -
Dimethylamine methyltransferase | coenzyme m + dimethylamine → methylcoenzyme m + monomethylamine | cytosol | 2.1.1.247, 2.1.1.249 | - | -
Trimethylamine methyltransferase | coenzyme m + trimethylamine → dimethylamine + methylcoenzyme m | cytosol | 2.1.1.247, 2.1.1.250 | - | -
Methanol: coenzyme M methyltransferase | coenzyme m + Methanol → H2O + methylcoenzyme m | cytosol | 2.1.1.246, 2.1.1.90 | - | -
F420-noneducing Hydrogenase | 1.8 H+ [cytosol] + methanophenazine oxidized [cytosol] + H2 [extracellular] → methanophenazine reduced [cytosol] + 1.8 H+ [extracellular] | several | - | - | -

Subsystem: Methanogenesis